Path2Models BMID000000140852: Nitrogen metabolism
Organism: Methanocaldococcus vulcanius (strain ATCC 700851 / DSM 12094 / M7)
11 reactions and 19 genes.
The model assigns no subsystems; reactions are grouped by the KEGG pathway of their KEGG reaction, so a group may be only a fragment of its pathway. Arrows are two-way because the pipeline did not curate directions.

reaction | equation | compartment | EC | gene rule | PMID
L-Glutamate:ammonia ligase (ADP-forming) | H(+) + L-glutamine zwitterion + ADP + phosphate <-> NH4(+) + ATP + L-glutamate | intracellular | 6.3.1.2 | glnA or MetaCyc_GHFP_1760_MONOMER | -
L-glutamate:NAD+ oxidoreductase (transaminating) | H(+) + NADH(2-) + 2-oxoglutarate + L-glutamine zwitterion <-> NAD(+) + 2 L-glutamate | intracellular | 1.4.1.14 | METVU_RS01700 or METVU_RS03285 or asnB or MetaCyc_GHFP_905_MONOMER | -
L-Glutamate:NADP+ oxidoreductase (transaminating) | H(+) + 2-oxoglutarate + L-glutamine zwitterion + NADPH <-> NADP(+) + 2 L-glutamate | intracellular | 1.4.1.13 | METVU_RS01700 or METVU_RS03285 or asnB or MetaCyc_GHFP_905_MONOMER or MetaCyc_GHFP_904_MONOMER | -
L-glutamate:NAD+ oxidoreductase (deaminating) | H2O + NAD(+) + L-glutamate <-> H(+) + NADH(2-) + NH4(+) + 2-oxoglutarate | intracellular | 1.4.1.2, 1.4.1.3, 1.4.1.4 | METVU_RS01700 or METVU_RS03285 | -
L-Glutamate:NADP+ oxidoreductase (deaminating) | H2O + NADP(+) + L-glutamate <-> H(+) + NH4(+) + 2-oxoglutarate + NADPH | intracellular | 1.4.1.13, 1.4.1.2, 1.4.1.3, 1.4.1.4 | METVU_RS01700 or METVU_RS03285 or MetaCyc_GHFP_905_MONOMER or MetaCyc_GHFP_904_MONOMER | -
L-glutamate:ferredoxin oxidoreductase (transaminating) | 2 H(+) + 2 reduced ferredoxin + 2-oxoglutarate + L-glutamine zwitterion <-> 2 oxidized ferredoxin + 2 L-glutamate | intracellular | 1.4.7.1 | MetaCyc_GHFP_905_MONOMER | -
reduced ferredoxin:dinitrogen oxidoreductase (ATP-hydrolysing) | 8 H(+) + 8 reduced ferredoxin + 16 H2O + 16 ATP + dinitrogen <-> 2 NH4(+) + 8 oxidized ferredoxin + 16 ADP + 16 phosphate + H2 | intracellular | 1.18.6.1 | nifH or nifH or METVU_RS05295 or METVU_RS05300 or MetaCyc_GHFP_877_MONOMER or MetaCyc_GHFP_895_MONOMER or MetaCyc_GHFP_1094_MONOMER or MetaCyc_GHFP_1097_MONOMER or MetaCyc_GHFP_1098_MONOMER | -
Reduced flavodoxin:dinitrogen oxidoreductase (ATP-hydrolysing) | H2O + ATP + 6 a reduced flavodoxin + dinitrogen <-> 2 NH4(+) + 6 an oxidized flavodoxin + ADP + phosphate | intracellular | 1.19.6.1 | nifH or nifH or METVU_RS05295 or METVU_RS05300 | -
ammonia:NAD+ oxidoreductase | 2 H(+) + NADH(2-) + hydroxylamine <-> NH4(+) + H2O + NAD(+) | intracellular | 1.7.1.10, 1.7.99.1 | MetaCyc_GHFP_1727_MONOMER | -
Carbon-dioxide:ammonia ligase (ADP-forming,carbamate-phosphorylating) | 3 H(+) + carbamoyl phosphate(2-) + 2 ADP + phosphate <-> CO(2) + NH4(+) + H2O + 2 ATP | intracellular | 6.3.4.16 | MetaCyc_GHFP_1362_MONOMER or MetaCyc_GHFP_1366_MONOMER or MetaCyc_GHFP_1443_MONOMER | -
carbonate hydro-lyase (carbon-dioxide-forming) | H(+) + bicarbonate <-> CO(2) + H2O | intracellular | 1.6.5.4, 4.2.1.1 | - | -